Peptide metabolism in Pseudomonas stutzeri ATCC 14405 CCUG 16156
Subsystem of AGORA2 Pseudomonas stutzeri ATCC 14405 CCUG 16156, a genome-scale metabolic model of Pseudomonas stutzeri ATCC 14405 CCUG 16156, version 2.01. It holds 18 reactions and 4 genes.
Reactions are grouped by the subsystem they have in other AGORA2 strains.

reaction | equation | compartment | EC | gene rule | PMID
Hydrolysis of L-alanyl-L-aspartate | L-alanyl-L-aspartate + Water ⇌ L-alanine + L-aspartate | cytoplasm | 3.4.11.23 | PSTZOBELL_RS10035 or PSTZOBELL_RS20155 or PSTZOBELL_RS16370 or PSTZOBELL_RS03060 | -
Hydrolysis of L-alanyl-L-glutamine | L-alanyl-L-glutamine + Water ⇌ L-alanine + L-glutamine | cytoplasm | 3.4.11.23 | PSTZOBELL_RS20155 or PSTZOBELL_RS10035 or PSTZOBELL_RS16370 or PSTZOBELL_RS03060 | -
Hydrolysis of L-alanyl-L-glutamate | L-alanyl-L-glutamate + Water ⇌ L-alanine + L-glutamate | cytoplasm | 3.4.11.23 | PSTZOBELL_RS10035 or PSTZOBELL_RS20155 or PSTZOBELL_RS16370 or PSTZOBELL_RS03060 | -
Hydrolysis of L-alanylglycine | L-alanylglycine + Water ⇌ L-alanine + Glycine | cytoplasm | 3.4.11.23 | PSTZOBELL_RS20155 or PSTZOBELL_RS10035 or PSTZOBELL_RS16370 or PSTZOBELL_RS03060 | -
Hydrolysis of L-alanyl-L-histidine | L-alanyl-L-histidine + Water ⇌ L-alanine + L-histidine | cytoplasm | 3.4.11.23 | PSTZOBELL_RS20155 or PSTZOBELL_RS10035 or PSTZOBELL_RS16370 or PSTZOBELL_RS03060 | -
Hydrolysis of L-alanyl-L-leucine | L-alanyl-L-leucine + Water ⇌ L-alanine + L-leucine | cytoplasm | 3.4.11.23 | PSTZOBELL_RS10035 or PSTZOBELL_RS20155 or PSTZOBELL_RS16370 or PSTZOBELL_RS03060 | -
Hydrolysis of L-alanyl-L-threonine | L-alanyl-L-threonine + Water ⇌ L-alanine + L-threonine | cytoplasm | 3.4.11.23 | PSTZOBELL_RS20155 or PSTZOBELL_RS10035 or PSTZOBELL_RS16370 or PSTZOBELL_RS03060 | -
Hydrolysis of L-methionyl-L-alanine | Water + L-methionyl-L-alanine ⇌ L-alanine + L-methionine | cytoplasm | 3.4.11.23 | PSTZOBELL_RS10035 or PSTZOBELL_RS20155 or PSTZOBELL_RS16370 or PSTZOBELL_RS03060 | -
Hydrolysis of Glycyl-L-methionine | Glycyl-L-methionine + Water ⇌ Glycine + L-methionine | cytoplasm | 3.4.11.23 | PSTZOBELL_RS20155 or PSTZOBELL_RS10035 or PSTZOBELL_RS16370 or PSTZOBELL_RS03060 | -
Hydrolysis of Glycyl-L-asparagine | Glycyl-L-asparagine + Water ⇌ L-asparagine + Glycine | cytoplasm | 3.4.11.23 | PSTZOBELL_RS10035 or PSTZOBELL_RS20155 or PSTZOBELL_RS16370 or PSTZOBELL_RS03060 | -
Hydrolysis of Glycyl-L-aspartate | Glycyl-L-aspartate + Water ⇌ L-aspartate + Glycine | cytoplasm | 3.4.11.23 | PSTZOBELL_RS10035 or PSTZOBELL_RS20155 or PSTZOBELL_RS16370 or PSTZOBELL_RS03060 | -
Hydrolysis of Glycyl-L-glutamine | Glycyl-L-glutamine + Water ⇌ L-glutamine + Glycine | cytoplasm | 3.4.11.23 | PSTZOBELL_RS20155 or PSTZOBELL_RS10035 or PSTZOBELL_RS16370 or PSTZOBELL_RS03060 | -
Hydrolysis of Glycyl-L-glutamate | Glycyl-L-glutamate + Water ⇌ L-glutamate + Glycine | cytoplasm | 3.4.11.23 | PSTZOBELL_RS10035 or PSTZOBELL_RS20155 or PSTZOBELL_RS16370 or PSTZOBELL_RS03060 | -
Hydrolysis of Glycylleucine | Glycylleucine + Water ⇌ Glycine + L-leucine | cytoplasm | 3.4.11.2 | PSTZOBELL_RS10035 or PSTZOBELL_RS20155 or PSTZOBELL_RS16370 or PSTZOBELL_RS03060 | -
Hydrolysis of Glycylphenylalanine | Glycylphenylalanine + Water ⇌ Glycine + L-phenylalanine | cytoplasm | 3.4.11.2 | PSTZOBELL_RS20155 or PSTZOBELL_RS10035 or PSTZOBELL_RS16370 or PSTZOBELL_RS03060 | -
Hydrolysis of Prolylglycine | Glycylproline + Water ⇌ Glycine + L-proline | cytoplasm | 3.4.13.18 | PSTZOBELL_RS10035 or PSTZOBELL_RS20155 or PSTZOBELL_RS16370 or PSTZOBELL_RS03060 | -
Hydrolysis of Glycyl-L-tyrosine | Glycyl-L-tyrosine + Water ⇌ Glycine + L-tyrosine | cytoplasm | 3.4.11.23 | PSTZOBELL_RS20155 or PSTZOBELL_RS10035 or PSTZOBELL_RS16370 or PSTZOBELL_RS03060 | -
Gly-Cys aminopeptidase | Gly-Cys + Water → L-cysteine + Glycine | cytoplasm | - | PSTZOBELL_RS20155 or PSTZOBELL_RS10035 or PSTZOBELL_RS16370 or PSTZOBELL_RS03060 | -